One subsystem of Tdel_smetana (saranicolesousa/S4WC), a genome-scale metabolic model of an organism or community that the file does not name: 3 reactions and 1 gene.
The model file names no subsystems; reactions are grouped by the subsystem or pathway that their identifiers have in BiGG, VMH, KEGG or MetaCyc, so a group may be only a fragment of its pathway.

1. (R)-Acetoin:NAD+ oxidoreductase (1.1.1.303)
   diacetyl + H+ + NADH(2-) -> (R)-acetoin + NAD(1-)  (cytosol)
   Genes: CCE94305

2. (R.R)-Butane-2.3-diol:NAD+ oxidoreductase (1.1.1.4)
   (R)-acetoin + H+ + NADH(2-) <-> (R,R)-butane-2,3-diol + NAD(1-)  (cytosol)
   Genes: CCE94305

3. (R,R)-Butane-2,3-diol:NAD+ oxidoreductase, EC 1.1.1.4
   meso-butane-2,3-diol + NAD(1-) <-> (R)-acetoin + H+ + NADH(2-)  (cytosol)
   Genes: CCE94305

Subsystem: Butanoate metabolism